# Biosynthesis of amino acids - Arthrobacter koreensis
KEGG pathway ako01230
Organism: Arthrobacter koreensis (Prokaryotes > Bacteria > Actinomycetota > Arthrobacter)
The steps and any description are KEGG's general ones. This genome's genes are matched to them by orthology.
Only part of this genome's gene assignments is listed here.
Class: Pathway map

[Valine/isoleucine biosynthesis, pyruvate => valine / 2-oxobutanoate => isoleucine (module M00019, complete in this genome)]
1) Pyruvate => (S)-2-Acetolactate. (S)-2-Acetolactate + CO2 <=> 2 Pyruvate (R00226, EC 2.2.1.6). Catalysed by acetolactate synthase I/II/III large subunit: N9A08_03150, N9A08_03220, N9A08_10320; acetolactate synthase I/III small subunit: ilvN (N9A08_10315).
2) (S)-2-Acetolactate <=> 3-Hydroxy-3-methyl-2-oxobutanoic acid (R05071, EC 1.1.1.86). Catalysed by ketol-acid reductoisomerase: ilvC (N9A08_10310).
3) 3-Hydroxy-3-methyl-2-oxobutanoic acid => (R)-2,3-Dihydroxy-3-methylbutanoate. (R)-2,3-Dihydroxy-3-methylbutanoate + NADP+ <=> 3-Hydroxy-3-methyl-2-oxobutanoic acid + NADPH + H+ (R04440, EC 1.1.1.86). Catalysed by ketol-acid reductoisomerase: ilvC.
Alternative to steps 2-3: (S)-2-Acetolactate => (R)-2,3-Dihydroxy-3-methylbutanoate. (R)-2,3-Dihydroxy-3-methylbutanoate + NADP+ <=> (S)-2-Acetolactate + NADPH + H+ (R04439, EC 1.1.1.86). Catalysed by ketol-acid reductoisomerase: ilvC.
4) (R)-2,3-Dihydroxy-3-methylbutanoate => 3-Methyl-2-oxobutanoic acid. (R)-2,3-Dihydroxy-3-methylbutanoate <=> 3-Methyl-2-oxobutanoic acid + H2O (R04441, EC 4.2.1.9). Catalysed by dihydroxy-acid dehydratase: N9A08_01760, ilvD (N9A08_10325).
5) 3-Methyl-2-oxobutanoic acid <=> L-Valine. L-Valine + 2-Oxoglutarate <=> 3-Methyl-2-oxobutanoic acid + L-Glutamate (R01214, EC 2.6.1.42). Catalysed by branched-chain amino acid aminotransferase: N9A08_10255.
6) New starting compound: 2-Oxobutanoate => (S)-2-Aceto-2-hydroxybutanoate. Pyruvate + 2-Oxobutanoate <=> (S)-2-Aceto-2-hydroxybutanoate + CO2 (R08648, EC 2.2.1.6). Catalysed by acetolactate synthase I/II/III large subunit: N9A08_03150, N9A08_03220, N9A08_10320; acetolactate synthase I/III small subunit: ilvN.
7) (S)-2-Aceto-2-hydroxybutanoate <=> (R)-3-Hydroxy-3-methyl-2-oxopentanoate (R05069, EC 1.1.1.86). Catalysed by ketol-acid reductoisomerase: ilvC.
8) (R)-3-Hydroxy-3-methyl-2-oxopentanoate => (R)-2,3-Dihydroxy-3-methylpentanoate. (R)-2,3-Dihydroxy-3-methylpentanoate + NADP+ <=> (R)-3-Hydroxy-3-methyl-2-oxopentanoate + NADPH + H+ (R05068, EC 1.1.1.86). Catalysed by ketol-acid reductoisomerase: ilvC.
9) (R)-2,3-Dihydroxy-3-methylpentanoate => (S)-3-Methyl-2-oxopentanoic acid. (R)-2,3-Dihydroxy-3-methylpentanoate <=> (S)-3-Methyl-2-oxopentanoic acid + H2O (R05070, EC 4.2.1.9). Catalysed by dihydroxy-acid dehydratase: N9A08_01760, ilvD.
10) (S)-3-Methyl-2-oxopentanoic acid <=> L-Isoleucine. L-Isoleucine + 2-Oxoglutarate <=> (S)-3-Methyl-2-oxopentanoic acid + L-Glutamate (R02199, EC 2.6.1.42). Catalysed by branched-chain amino acid aminotransferase: N9A08_10255.

[Lysine biosynthesis, succinyl-DAP pathway, aspartate => lysine (module M00016, complete in this genome)]
1) L-Aspartate => 4-Phospho-L-aspartate. Reaction R00480.
2) 4-Phospho-L-aspartate => L-Aspartate 4-semialdehyde. L-Aspartate 4-semialdehyde + Orthophosphate + NADP+ <=> 4-Phospho-L-aspartate + NADPH + H+ (R02291, EC 1.2.1.11). Catalysed by aspartate-semialdehyde dehydrogenase: asd (N9A08_12585).
3) L-Aspartate 4-semialdehyde => (2S,4S)-4-Hydroxy-2,3,4,5-tetrahydrodipicolinate. Reaction R10147.
4) (2S,4S)-4-Hydroxy-2,3,4,5-tetrahydrodipicolinate => 2,3,4,5-Tetrahydrodipicolinate. 2,3,4,5-Tetrahydrodipicolinate + NAD+ + H2O <=> (2S,4S)-4-Hydroxy-2,3,4,5-tetrahydrodipicolinate + NADH + H+ (R04198, EC 1.17.1.8). Catalysed by 4-hydroxy-tetrahydrodipicolinate reductase: dapB (N9A08_06030). Alternatively: 2,3,4,5-Tetrahydrodipicolinate + NADP+ + H2O <=> (2S,4S)-4-Hydroxy-2,3,4,5-tetrahydrodipicolinate + NADPH + H+ (R04199, EC 1.17.1.8). Catalysed by 4-hydroxy-tetrahydrodipicolinate reductase: dapB.
5) 2,3,4,5-Tetrahydrodipicolinate => N-Succinyl-2-L-amino-6-oxoheptanedioate. Succinyl-CoA + 2,3,4,5-Tetrahydrodipicolinate + H2O <=> CoA + N-Succinyl-2-L-amino-6-oxoheptanedioate (R04365, EC 2.3.1.117). Catalysed by 2,3,4,5-tetrahydropyridine-2,6-dicarboxylate N-succinyltransferase: dapD (N9A08_11645).
6) N-Succinyl-2-L-amino-6-oxoheptanedioate => N-Succinyl-LL-2,6-diaminoheptanedioate. N-Succinyl-LL-2,6-diaminoheptanedioate + 2-Oxoglutarate <=> N-Succinyl-2-L-amino-6-oxoheptanedioate + L-Glutamate (R04475, EC 2.6.1.17). Catalysed by acetylornithine/N-succinyldiaminopimelate aminotransferase: N9A08_06270.
7) N-Succinyl-LL-2,6-diaminoheptanedioate => LL-2,6-Diaminoheptanedioate. N-Succinyl-LL-2,6-diaminoheptanedioate + H2O <=> Succinate + LL-2,6-Diaminoheptanedioate (R02734, EC 3.5.1.18). Catalysed by succinyl-diaminopimelate desuccinylase: dapE (N9A08_11640).
8) LL-2,6-Diaminoheptanedioate <=> meso-2,6-Diaminoheptanedioate (R02735, EC 5.1.1.7). Catalysed by diaminopimelate epimerase: dapF (N9A08_06115).
9) meso-2,6-Diaminoheptanedioate => L-Lysine. meso-2,6-Diaminoheptanedioate <=> L-Lysine + CO2 (R00451, EC 4.1.1.20). Catalysed by diaminopimelate decarboxylase: N9A08_15855.

[Histidine biosynthesis, PRPP => histidine (module M00026, complete in this genome)]
1) 5-Phospho-alpha-D-ribose 1-diphosphate => 1-(5-Phospho-D-ribosyl)-ATP. 1-(5-Phospho-D-ribosyl)-ATP + Diphosphate <=> ATP + 5-Phospho-alpha-D-ribose 1-diphosphate (R01071, EC 2.4.2.17). Catalysed by ATP phosphoribosyltransferase: hisG (N9A08_07400).
2) 1-(5-Phospho-D-ribosyl)-ATP => Phosphoribosyl-AMP. Reaction R04035.
3) Phosphoribosyl-AMP => 5-(5-Phospho-D-ribosylaminoformimino)-1-(5-phosphoribosyl)-imidazole-4-carboxamide. Phosphoribosyl-AMP + H2O <=> 5-(5-Phospho-D-ribosylaminoformimino)-1-(5-phosphoribosyl)-imidazole-4-carboxamide (R04037, EC 3.5.4.19). Catalysed by phosphoribosyl-AMP cyclohydrolase: hisI (N9A08_07415).
4) 5-(5-Phospho-D-ribosylaminoformimino)-1-(5-phosphoribosyl)-imidazole-4-carboxamide <=> N-(5'-Phospho-D-1'-ribulosylformimino)-5-amino-1-(5''-phospho-D-ribosyl)-4-imidazolecarboxamide (R04640, EC 5.3.1.16). Catalysed by phosphoribosyl isomerase A: priA (N9A08_06165).
5) N-(5'-Phospho-D-1'-ribulosylformimino)-5-amino-1-(5''-phospho-D-ribosyl)-4-imidazolecarboxamide => D-erythro-1-(Imidazol-4-yl)glycerol 3-phosphate. N-(5'-Phospho-D-1'-ribulosylformimino)-5-amino-1-(5''-phospho-D-ribosyl)-4-imidazolecarboxamide + L-Glutamine <=> D-erythro-1-(Imidazol-4-yl)glycerol 3-phosphate + 1-(5'-Phosphoribosyl)-5-amino-4-imidazolecarboxamide + L-Glutamate (R04558, EC 4.3.2.10). Catalysed by imidazole glycerol-phosphate synthase subunit HisF: hisF (N9A08_07405); imidazole glycerol-phosphate synthase subunit HisH: hisH (N9A08_06155).
6) D-erythro-1-(Imidazol-4-yl)glycerol 3-phosphate => 3-(Imidazol-4-yl)-2-oxopropyl phosphate. D-erythro-1-(Imidazol-4-yl)glycerol 3-phosphate <=> 3-(Imidazol-4-yl)-2-oxopropyl phosphate + H2O (R03457, EC 4.2.1.19). Catalysed by imidazoleglycerol-phosphate dehydratase: hisB (N9A08_06150).
7) 3-(Imidazol-4-yl)-2-oxopropyl phosphate => L-Histidinol phosphate. Reaction R03243.
8) L-Histidinol phosphate => L-Histidinol. L-Histidinol phosphate + H2O <=> L-Histidinol + Orthophosphate (R03013, EC 3.1.3.15). Catalysed by histidinol-phosphatase: hisN (N9A08_10915).
9) L-Histidinol => L-Histidinal. L-Histidinol + NAD+ <=> L-Histidinal + NADH + H+ (R03012, EC 1.1.1.23). Catalysed by histidinol dehydrogenase: hisD (N9A08_06720).
10) L-Histidinal => L-Histidine. L-Histidinal + H2O + NAD+ <=> L-Histidine + NADH + H+ (R01163, EC 1.1.1.23). Catalysed by histidinol dehydrogenase: hisD.

[Ornithine biosynthesis, glutamate => ornithine (module M00028, complete in this genome)]
1) L-Glutamate => N-Acetyl-L-glutamate. Acetyl-CoA + L-Glutamate <=> CoA + N-Acetyl-L-glutamate (R00259, EC 2.3.1.1). Catalysed by amino-acid N-acetyltransferase: N9A08_00535; glutamate N-acetyltransferase / amino-acid N-acetyltransferase: argJ (N9A08_06260).
2) N-Acetyl-L-glutamate => N-Acetyl-L-glutamate 5-phosphate. ATP + N-Acetyl-L-glutamate <=> ADP + N-Acetyl-L-glutamate 5-phosphate (R02649, EC 2.7.2.8). Catalysed by acetylglutamate kinase: argB (N9A08_06265).
3) N-Acetyl-L-glutamate 5-phosphate => N-Acetyl-L-glutamate 5-semialdehyde. N-Acetyl-L-glutamate 5-semialdehyde + Orthophosphate + NADP+ <=> N-Acetyl-L-glutamate 5-phosphate + NADPH + H+ (R03443, EC 1.2.1.38). Catalysed by N-acetyl-gamma-glutamyl-phosphate reductase: argC (N9A08_06255).
4) N-Acetyl-L-glutamate 5-semialdehyde => N-Acetylornithine. N-Acetylornithine + 2-Oxoglutarate <=> N-Acetyl-L-glutamate 5-semialdehyde + L-Glutamate (R02283, EC 2.6.1.11). Catalysed by acetylornithine/N-succinyldiaminopimelate aminotransferase: N9A08_06270.
5) N-Acetylornithine => L-Ornithine. N-Acetylornithine + H2O <=> Acetate + L-Ornithine (R00669, EC 3.5.1.16). Catalysed by acetylornithine deacetylase: N9A08_01210. Alternatively: N-Acetylornithine + L-Glutamate <=> L-Ornithine + N-Acetyl-L-glutamate (R02282, EC 2.3.1.35). Catalysed by glutamate N-acetyltransferase / amino-acid N-acetyltransferase: argJ.

[Pentose phosphate pathway, non-oxidative phase, fructose-6P => ribose-5P (module M00007, complete in this genome)]
1) D-Fructose 6-phosphate + D-Glyceraldehyde 3-phosphate <=> D-Erythrose 4-phosphate + D-Xylulose 5-phosphate (R01067, EC 2.2.1.1). Catalysed by transketolase: tkt (N9A08_08065).
2) D-Erythrose 4-phosphate + D-Fructose 6-phosphate <=> Sedoheptulose 7-phosphate + D-Glyceraldehyde 3-phosphate. Sedoheptulose 7-phosphate + D-Glyceraldehyde 3-phosphate <=> D-Erythrose 4-phosphate + D-Fructose 6-phosphate (R08575, EC 2.2.1.2). Catalysed by transaldolase: tal (N9A08_08060).
3) Sedoheptulose 7-phosphate + D-Glyceraldehyde 3-phosphate <=> D-Ribose 5-phosphate + D-Xylulose 5-phosphate (R01641, EC 2.2.1.1). Catalysed by transketolase: tkt.
4) D-Xylulose 5-phosphate <=> D-Ribulose 5-phosphate. D-Ribulose 5-phosphate <=> D-Xylulose 5-phosphate (R01529, EC 5.1.3.1). Catalysed by ribulose-phosphate 3-epimerase: rpe (N9A08_07335).
5) D-Ribulose 5-phosphate <=> D-Ribose 5-phosphate. D-Ribose 5-phosphate <=> D-Ribulose 5-phosphate (R01056, EC 5.3.1.6). Catalysed by ribose 5-phosphate isomerase B: N9A08_09630.

[Shikimate pathway, phosphoenolpyruvate + erythrose-4P => chorismate (module M00022, complete in this genome)]
1) Phosphoenolpyruvate + D-Erythrose 4-phosphate => 2-Dehydro-3-deoxy-D-arabino-heptonate 7-phosphate. Reaction R01826.
2) 2-Dehydro-3-deoxy-D-arabino-heptonate 7-phosphate => 3-Dehydroquinate. 2-Dehydro-3-deoxy-D-arabino-heptonate 7-phosphate <=> 3-Dehydroquinate + Orthophosphate (R03083, EC 4.2.3.4). Catalysed by 3-dehydroquinate synthase: aroB (N9A08_08840).
3) 3-Dehydroquinate => 3-Dehydroshikimate. 3-Dehydroquinate <=> 3-Dehydroshikimate + H2O (R03084, EC 4.2.1.10). Catalysed by 3-dehydroquinate dehydratase II: aroQ (N9A08_13785).
4) 3-Dehydroshikimate => Shikimate. Reaction R02413.
5) Shikimate => Shikimate 3-phosphate. Reaction R02412.
6) Shikimate 3-phosphate => 5-O-(1-Carboxyvinyl)-3-phosphoshikimate. Phosphoenolpyruvate + Shikimate 3-phosphate <=> Orthophosphate + 5-O-(1-Carboxyvinyl)-3-phosphoshikimate (R03460, EC 2.5.1.19). Catalysed by 3-phosphoshikimate 1-carboxyvinyltransferase: aroA (N9A08_10905).
7) 5-O-(1-Carboxyvinyl)-3-phosphoshikimate => Chorismate. 5-O-(1-Carboxyvinyl)-3-phosphoshikimate <=> Chorismate + Orthophosphate (R01714, EC 4.2.3.5). Catalysed by chorismate synthase: aroC (N9A08_08850).

[Glycolysis, core module involving three-carbon compounds (module M00002, complete in this genome)]
1) Glycerone phosphate <=> D-Glyceraldehyde 3-phosphate. D-Glyceraldehyde 3-phosphate <=> Glycerone phosphate (R01015, EC 5.3.1.1). Catalysed by triosephosphate isomerase (TIM): tpiA (N9A08_08030).
2) D-Glyceraldehyde 3-phosphate <=> 3-Phospho-D-glyceroyl phosphate. D-Glyceraldehyde 3-phosphate + Orthophosphate + NAD+ <=> 3-Phospho-D-glyceroyl phosphate + NADH + H+ (R01061, EC 1.2.1.12). Catalysed by glyceraldehyde 3-phosphate dehydrogenase (phosphorylating): N9A08_09760.
3) 3-Phospho-D-glyceroyl phosphate <=> 3-Phospho-D-glycerate. Reaction R01512.
4) 3-Phospho-D-glycerate <=> 2-Phospho-D-glycerate. Reaction R01518.
5) 2-Phospho-D-glycerate <=> Phosphoenolpyruvate. 2-Phospho-D-glycerate <=> Phosphoenolpyruvate + H2O (R00658, EC 4.2.1.11). Catalysed by enolase 1/2/3: eno (N9A08_04650).
6) Phosphoenolpyruvate => Pyruvate. ATP + Pyruvate <=> ADP + Phosphoenolpyruvate (R00200, EC 2.7.1.40). Catalysed by pyruvate kinase: pyk (N9A08_07465).

[Serine biosynthesis, glycerate-3P => serine (module M00020, complete in this genome)]
1) 3-Phospho-D-glycerate <=> 3-Phosphonooxypyruvate. 3-Phospho-D-glycerate + NAD+ <=> 3-Phosphonooxypyruvate + NADH + H+ (R01513, EC 1.1.1.95). Catalysed by D-3-phosphoglycerate dehydrogenase / 2-oxoglutarate reductase: serA (N9A08_10305).
2) 3-Phosphonooxypyruvate <=> O-Phospho-L-serine. O-Phospho-L-serine + 2-Oxoglutarate <=> 3-Phosphonooxypyruvate + L-Glutamate (R04173, EC 2.6.1.52). Catalysed by phosphoserine aminotransferase: serC (N9A08_02985).
3) O-Phospho-L-serine => L-Serine. O-Phospho-L-serine + H2O <=> L-Serine + Orthophosphate (R00582, EC 3.1.3.3). Catalysed by phosphoserine phosphatase: serB (N9A08_08160).

[Arginine biosynthesis, ornithine => arginine (module M00844, complete in this genome)]
1) Carbamoyl phosphate + L-Ornithine => L-Citrulline. Carbamoyl phosphate + L-Ornithine <=> Orthophosphate + L-Citrulline (R01398, EC 2.1.3.3). Catalysed by ornithine carbamoyltransferase: argF (N9A08_06275).
2) L-Citrulline + L-Aspartate => N-(L-Arginino)succinate. ATP + L-Citrulline + L-Aspartate <=> AMP + Diphosphate + N-(L-Arginino)succinate (R01954, EC 6.3.4.5). Catalysed by argininosuccinate synthase: N9A08_06285.
3) N-(L-Arginino)succinate => L-Arginine + Fumarate. N-(L-Arginino)succinate <=> Fumarate + L-Arginine (R01086, EC 4.3.2.1). Catalysed by argininosuccinate lyase: N9A08_04055, argH (N9A08_06290).

[Cysteine biosynthesis, serine => cysteine (module M00021, complete in this genome)]
1) L-Serine => O-Acetyl-L-serine. L-Serine + Acetyl-CoA <=> O-Acetyl-L-serine + CoA (R00586, EC 2.3.1.30). Catalysed by serine O-acetyltransferase: cysE (N9A08_09805).
2) O-Acetyl-L-serine + Hydrogen sulfide => L-Cysteine. O-Acetyl-L-serine + Hydrogen sulfide <=> L-Cysteine + Acetate (R00897, EC 2.5.1.47). Catalysed by cysteine synthase: cysK (N9A08_09800).

[Proline biosynthesis, glutamate => proline (module M00015, complete in this genome)]
1) L-Glutamate => L-Glutamyl 5-phosphate. ATP + L-Glutamate <=> ADP + L-Glutamyl 5-phosphate (R00239, EC 2.7.2.11). Catalysed by glutamate 5-kinase: proB (N9A08_09510).
2) L-Glutamyl 5-phosphate => L-Glutamate 5-semialdehyde. Reaction R03313.
3) L-Glutamate 5-semialdehyde => (S)-1-Pyrroline-5-carboxylate. L-Glutamate 5-semialdehyde <=> (S)-1-Pyrroline-5-carboxylate + H2O (R03314). Non-enzymatic.
4) (S)-1-Pyrroline-5-carboxylate => L-Proline. L-Proline + NADP+ <=> (S)-1-Pyrroline-5-carboxylate + NADPH + H+ (R01251, EC 1.5.1.2). Catalysed by pyrroline-5-carboxylate reductase: proC (N9A08_13645).

[Tryptophan biosynthesis, chorismate => tryptophan (module M00023, partly present)]
1) Chorismate => Anthranilate. Chorismate + Ammonia <=> Anthranilate + Pyruvate + H2O (R00985, EC 4.1.3.27). Catalysed by anthranilate synthase component I: N9A08_07420. Alternatively: Chorismate + L-Glutamine <=> Anthranilate + Pyruvate + L-Glutamate (R00986, EC 4.1.3.27). Catalysed by anthranilate synthase component I: N9A08_07420.
2) Anthranilate => N-(5-Phospho-D-ribosyl)anthranilate. N-(5-Phospho-D-ribosyl)anthranilate + Diphosphate <=> Anthranilate + 5-Phospho-alpha-D-ribose 1-diphosphate (R01073, EC 2.4.2.18). Catalysed by anthranilate phosphoribosyltransferase: trpD (N9A08_08510).
3) N-(5-Phospho-D-ribosyl)anthranilate <=> 1-(2-Carboxyphenylamino)-1-deoxy-D-ribulose 5-phosphate (R03509, EC 5.3.1.24). Catalysed by phosphoribosyl isomerase A: priA.
4) 1-(2-Carboxyphenylamino)-1-deoxy-D-ribulose 5-phosphate => Indoleglycerol phosphate. 1-(2-Carboxyphenylamino)-1-deoxy-D-ribulose 5-phosphate <=> Indoleglycerol phosphate + CO2 + H2O (R03508, EC 4.1.1.48). Catalysed by indole-3-glycerol phosphate synthase: trpC (N9A08_07435).
5) Indoleglycerol phosphate => L-Tryptophan. L-Serine + Indoleglycerol phosphate <=> L-Tryptophan + D-Glyceraldehyde 3-phosphate + H2O (R02722, EC 4.2.1.20). Catalysed by tryptophan synthase alpha chain: trpA (N9A08_07445); tryptophan synthase beta chain: trpB (N9A08_07440).

[Threonine biosynthesis, aspartate => homoserine => threonine (module M00018, partly present)]
1) L-Aspartate => 4-Phospho-L-aspartate. Reaction R00480.
2) 4-Phospho-L-aspartate => L-Aspartate 4-semialdehyde. Reaction R02291 (asd), as in step 2 of module M00016.
3) L-Aspartate 4-semialdehyde => L-Homoserine. Reaction R01773 or R01775.
4) L-Homoserine => O-Phospho-L-homoserine. ATP + L-Homoserine <=> ADP + O-Phospho-L-homoserine (R01771, EC 2.7.1.39). Catalysed by homoserine kinase: thrB (N9A08_10745).
5) O-Phospho-L-homoserine => L-Threonine. O-Phospho-L-homoserine + H2O <=> L-Threonine + Orthophosphate (R01466, EC 4.2.3.1). Catalysed by threonine synthase: thrC (N9A08_10750).

[Isoleucine biosynthesis, pyruvate => 2-oxobutanoate (module M00535, partly present)]
1) Pyruvate => (R)-2-Methylmalate. Reaction R07399.
2) (R)-2-Methylmalate => 2-Methylmaleate. (R)-2-Methylmalate <=> 2-Methylmaleate + H2O (R03896, EC 4.2.1.35). Catalysed by 3-isopropylmalate/(R)-2-methylmalate dehydratase large subunit: leuC (N9A08_10175); 3-isopropylmalate/(R)-2-methylmalate dehydratase small subunit: leuD (N9A08_10170).
3) 2-Methylmaleate => D-erythro-3-Methylmalate. 2-Methylmaleate + H2O <=> D-erythro-3-Methylmalate (R03898, EC 4.2.1.35). Catalysed by 3-isopropylmalate/(R)-2-methylmalate dehydratase large subunit: leuC; 3-isopropylmalate/(R)-2-methylmalate dehydratase small subunit: leuD.
4) D-erythro-3-Methylmalate => 2-Oxobutanoate. 2-Oxobutanoate + CO2 + NADH + H+ <=> D-erythro-3-Methylmalate + NAD+ (R00994, EC 1.1.1.85). Catalysed by 3-isopropylmalate dehydrogenase: N9A08_10260.

[Formaldehyde assimilation, ribulose monophosphate pathway (module M00345, partly present)]
1) D-Ribulose 5-phosphate + Formaldehyde <=> D-arabino-Hex-3-ulose 6-phosphate. Reaction R05338.
2) D-arabino-Hex-3-ulose 6-phosphate <=> D-Fructose 6-phosphate. Reaction R05339.
3) D-Fructose 6-phosphate <=> D-Fructose 1,6-bisphosphate. ATP + D-Fructose 6-phosphate <=> ADP + D-Fructose 1,6-bisphosphate (R00756, EC 2.7.1.11). Catalysed by ATP-dependent phosphofructokinase / diphosphate-dependent phosphofructokinase: N9A08_12515.
4) D-Fructose 1,6-bisphosphate <=> D-Glyceraldehyde 3-phosphate. D-Fructose 1,6-bisphosphate <=> Glycerone phosphate + D-Glyceraldehyde 3-phosphate (R01068, EC 4.1.2.13). Catalysed by fructose-bisphosphate aldolase, class II: fbaA (N9A08_00855).

[Further reactions]
O-Succinyl-L-homoserine => L-Cystathionine. O-Succinyl-L-homoserine + L-Cysteine <=> L-Cystathionine + Succinate (R03260, EC 2.5.1.48). Catalysed by cystathionine gamma-synthase: N9A08_12695.
N-Acetyl-L-citrulline => L-Citrulline. N-Acetyl-L-citrulline + H2O <=> Acetate + L-Citrulline (R09107, EC 3.5.1.16). Catalysed by acetylornithine deacetylase: N9A08_01210.
L-Threonine => 2-Oxobutanoate. L-Threonine <=> 2-Oxobutanoate + Ammonia (R00996, EC 4.3.1.19). Catalysed by threonine dehydratase: ilvA (N9A08_04730).
L-Methionine => S-Adenosyl-L-methionine. Orthophosphate + Diphosphate + S-Adenosyl-L-methionine <=> ATP + L-Methionine + H2O (R00177, EC 2.5.1.6). Catalysed by S-adenosylmethionine synthetase: metK (N9A08_08765).
Prephenate => Phenylpyruvate. Prephenate <=> Phenylpyruvate + H2O + CO2 (R01373, EC 4.2.1.51). Catalysed by prephenate dehydratase: pheA (N9A08_00405).
Phenylpyruvate => L-Phenylalanine. L-Phenylalanine + 2-Oxoglutarate <=> Phenylpyruvate + L-Glutamate (R00694, EC 2.6.1.1). Catalysed by aspartate aminotransferase: N9A08_05945, N9A08_12485.
3-(4-Hydroxyphenyl)pyruvate => L-Tyrosine. L-Tyrosine + 2-Oxoglutarate <=> 3-(4-Hydroxyphenyl)pyruvate + L-Glutamate (R00734, EC 2.6.1.1). Catalysed by aspartate aminotransferase: N9A08_05945, N9A08_12485.
Citrate <=> Isocitrate (R01324, EC 4.2.1.3). Catalysed by aconitate hydratase A / 2-methylisocitrate dehydratase: acnA (N9A08_07005).
L-Arogenate => L-Phenylalanine. L-Arogenate <=> L-Phenylalanine + H2O + CO2 (R00691, EC 4.2.1.51). Catalysed by prephenate dehydratase: pheA.
3-Methyl-2-oxobutanoic acid => alpha-Isopropylmalate. alpha-Isopropylmalate + CoA <=> Acetyl-CoA + 3-Methyl-2-oxobutanoic acid + H2O (R01213, EC 2.3.3.13). Catalysed by 2-isopropylmalate synthase: leuA (N9A08_08595).
alpha-Isopropylmalate => (2R,3S)-3-Isopropylmalate. (2R,3S)-3-Isopropylmalate <=> alpha-Isopropylmalate (R10170, EC 4.2.1.33). Catalysed by 3-isopropylmalate/(R)-2-methylmalate dehydratase large subunit: leuC; 3-isopropylmalate/(R)-2-methylmalate dehydratase small subunit: leuD.
(2R,3S)-3-Isopropylmalate => 4-Methyl-2-oxopentanoate. (2R,3S)-3-Isopropylmalate + NAD+ <=> 4-Methyl-2-oxopentanoate + CO2 + NADH + H+ (R10052, EC 1.1.1.85). Catalysed by 3-isopropylmalate dehydrogenase: N9A08_10260.
L-Aspartate <=> Oxaloacetate. L-Aspartate + 2-Oxoglutarate <=> Oxaloacetate + L-Glutamate (R00355, EC 2.6.1.1). Catalysed by aspartate aminotransferase: N9A08_05945, N9A08_12485.
L-Glutamate => L-Glutamine. ATP + L-Glutamate + Ammonia <=> ADP + Orthophosphate + L-Glutamine (R00253, EC 6.3.1.2). Catalysed by glutamine synthetase: N9A08_06750, glnA (N9A08_06775).
L-Glutamine => L-Glutamate. 2 L-Glutamate + NADP+ <=> L-Glutamine + 2-Oxoglutarate + NADPH + H+ (R00114, EC 1.4.1.13). Catalysed by glutamate synthase (NADPH) large chain: gltB (N9A08_07455).
L-Threonine <=> Glycine. L-Threonine <=> Glycine + Acetaldehyde (R00751, EC 4.1.2.48). Catalysed by threonine aldolase: N9A08_07140.
Glycine <=> L-Serine. 5,10-Methylenetetrahydrofolate + Glycine + H2O <=> Tetrahydrofolate + L-Serine (R00945, EC 2.1.2.1). Catalysed by glycine hydroxymethyltransferase: N9A08_15540.
L-Serine => Pyruvate. L-Serine <=> Pyruvate + Ammonia (R00220, EC 4.3.1.19). Catalysed by threonine dehydratase: ilvA.
2-Oxoglutarate <=> L-Glutamate. L-Alanine + 2-Oxoglutarate <=> Pyruvate + L-Glutamate (R00258, EC 2.6.1.2). Catalysed by alanine-synthesizing transaminase: N9A08_07565, N9A08_11835.
(S)-1-Pyrroline-5-carboxylate => L-Proline. L-Proline + NAD+ <=> (S)-1-Pyrroline-5-carboxylate + NADH + H+ (R01248, EC 1.5.1.2). Catalysed by pyrroline-5-carboxylate reductase: proC.
O-Phospho-L-serine => L-Cysteine. O-Phospho-L-serine + Hydrogen sulfide <=> L-Cysteine + Orthophosphate (R07274, EC 2.5.1.47). Catalysed by cysteine synthase: cysK.
L-Histidinol => L-Histidine. L-Histidinol + 2 NAD+ + H2O <=> L-Histidine + 2 NADH + 2 H+ (R01158, EC 1.1.1.23). Catalysed by histidinol dehydrogenase: hisD.
L-Leucine <=> 4-Methyl-2-oxopentanoate. L-Leucine + 2-Oxoglutarate <=> 4-Methyl-2-oxopentanoate + L-Glutamate (R01090, EC 2.6.1.42). Catalysed by branched-chain amino acid aminotransferase: N9A08_10255.

[Modules complete in this genome]
Valine/isoleucine biosynthesis, pyruvate => valine / 2-oxobutanoate => isoleucine (M00019)
Serine biosynthesis, glycerate-3P => serine (M00020)
Cysteine biosynthesis, serine => cysteine (M00021)
Shikimate pathway, phosphoenolpyruvate + erythrose-4P => chorismate (M00022)
Histidine biosynthesis, PRPP => histidine (M00026)
Ornithine biosynthesis, glutamate => ornithine (M00028)
Citrate cycle, first carbon oxidation, oxaloacetate => 2-oxoglutarate (M00010)
Glycolysis, core module involving three-carbon compounds (M00002)
Pentose phosphate pathway, non-oxidative phase, fructose-6P => ribose-5P (M00007)
Proline biosynthesis, glutamate => proline (M00015)
Lysine biosynthesis, succinyl-DAP pathway, aspartate => lysine (M00016)
Isoleucine biosynthesis, threonine => 2-oxobutanoate => isoleucine (M00570)
Leucine biosynthesis, 2-oxoisovalerate => 2-oxoisocaproate (M00432)
Arginine biosynthesis, ornithine => arginine (M00844)
